Carbon fixation in photosynthetic organisms in Klebsiella pneumoniae subsp. pneumoniae MGH 78578
Subsystem of Klebsiella pneumoniae MGH 78578 (ModelSEED/ProjectNotebooks), a genome-scale metabolic model of Klebsiella pneumoniae subsp. pneumoniae MGH 78578. It holds 3 reactions and 11 genes.
The model file names no subsystems; reactions are grouped by the subsystem or pathway that their identifiers have in BiGG, VMH, KEGG or MetaCyc, so a group may be only a fragment of its pathway.

reaction | equation | compartment | EC | gene rule | PMID
rxn01334: Sedoheptulose 1,7-bisphosphate D-glyceraldehyde-3-phosphate-lyase | Sedoheptulose 1,7-bisphosphate <=> Glycerone-phosphate + D-Erythrose4-phosphate | cytosol | 4.1.2.-, 4.1.2.13 | peg_2553 or peg_351 or peg_3359 | -
rxn00785: D-Fructose 6-phosphate:D-glyceraldehyde-3-phosphate glycolaldehyde | D-fructose-6-phosphate + Glyceraldehyde3-phosphate <=> D-Xylulose5-phosphate + D-Erythrose4-phosphate | cytosol | 2.2.1.1 | peg_3362 or peg_1144 or peg_613 or peg_2805 or peg_842 or peg_612 or peg_843 | -
rxn01111: ATP:D-ribulose-5-phosphate 1-phosphotransferase | ATP + D-Ribulose5-phosphate <=> D-Ribulose 1,5-bisphosphate + ADP | cytosol | 2.7.1.19 | peg_3783 | -